One subsystem of AGORA2 Salmonella enterica subsp enterica serovar Agona str 52 F 08, a genome-scale metabolic model of Salmonella enterica subsp enterica serovar Agona str 52 F 08, version 2.01: 12 reactions and 20 genes.

1. S-Alkyl-L-cysteine S-oxide alkyl-sulfenate-lyase
   S-Alkyl-L-cysteine S-oxide <-> 2-aminoacrylic acid + Alkyl sulfenate  (cytosol)
   Genes: SA52_RS11365 or WP_000130270.1

2. thiol-containing-reductant:hydroperoxide oxidoreductase
   2 Aryl thiol + Hydroperoxide <-> Water + alcohol + Oxidized thiol-containing reductant (R-S-S-R)  (cytosol)
   Genes: WP_000152297.1 or WP_001068686.1

3. 2-mercaptoethanesulfonate,acetoacetate:NADP+ oxidoreductase
   Acetoacetate + Coenzyme M + Nicotinamide adenine dinucleotide phosphate <-> Carbon dioxide + Nicotinamide adenine dinucleotide phosphate - reduced + 2-(2-Oxopropylthio)ethanesulfonate  (cytosol)
   Genes: WP_000537407.1

4. S-Methyl-3-phospho-1-thio-D-glycerate phosphohydrolase
   Water + S-Methyl-3-phospho-1-thio-D-glycerate <-> proton + S-Methyl-1-thio-D-glycerate + hydrogenphosphate  (cytosol)
   Genes: WP_000359652.1 or SA52_RS27490

5. Sulfoacetaldehyde acetyltransferase, EC 2.3.3.15
   hydrogenphosphate + Sulfoacetaldehyde -> Acetyl phosphate + proton + Sulfite  (cytosol)
   Genes: SA52_RS08280 or WP_000132749.1

6. sulfite reductase (NADPH2), EC 1.8.1.2
   5 proton + 3 Nicotinamide adenine dinucleotide phosphate - reduced + Sulfite -> 3 Water + Hydrogen sulfide + 3 Nicotinamide adenine dinucleotide phosphate  (cytosol)
   Genes: 1265655.3.781_14.peg or 1265655.3.782_15.peg

7. Thiosulfate thiol sulfurtransferase
   2 Reduced glutathione + thiosulfate(2-) <-> Oxidized glutathione + Hydrogen sulfide + Sulfite  (cytosol)
   Genes: WP_000143862.1

8. Thiosulfate Sulfurtransferase, EC 2.8.1.1
   hydrogen cyanide + thiosulfate(2-) <-> proton + Sulfite + thiocyanate  (cytosol)
   Genes: SA52_RS15550

9. Sulfate adenyltransferase, EC 2.7.7.4
   ATP + GTP + Water + sulfate -> 5-adenylyl sulfate(2-) + GDP + hydrogenphosphate + Diphosphate  (cytosol)
   Genes: SA52_RS10235 and (SA52_RS10240 or WP_000372384.1)

10. 3-Phosphoadenylylsulfate:triglucosyl-1-O-alkyl-2-O-acylglycerol 6-sulfotransferase
   alpha-D-Glucosyl-1,6-alpha-D-glucosyl-1,6-alpha-D-glucosyl-1,3-1-O- alkyl-2-O-acylglycerol + Phosphoadenosine phosphosulfate <-> 6-Sulfo-alpha-D-glucosyl-1,6-alpha-D-glucosyl-1,6-alpha-D-glucosyl- 1,3-1-O-alkyl-2-O-acylglycerol + proton + adenosine 3,5-bismonophosphate(4-)  (cytosol)
   Genes: WP_000899638.1 or WP_000460265.1

11. AMP,sulfite:thioredoxin-disulfide oxidoreductase(adenosine-5-phosphosulfate-forming), EC 1.8.4.10
   Water + Phosphoadenosine phosphosulfate + Reduced thioredoxin -> AMP + 2 proton + hydrogenphosphate + Sulfite + Oxidized thioredoxin  (cytosol)
   Genes: unknown gene and SA52_RS10295

12. Thioredoxin reductase (EC 1.8.1.9)
   proton + Nicotinamide adenine dinucleotide phosphate - reduced + Oxidized thioredoxin <-> Nicotinamide adenine dinucleotide phosphate + Reduced thioredoxin  (cytosol)
   Genes: SA52_RS12695

Genes: SA52_RS11365, WP_000130270.1, WP_000152297.1, WP_001068686.1, WP_000537407.1, WP_000359652.1, SA52_RS27490, SA52_RS10295, SA52_RS08280, WP_000132749.1, SA52_RS10235, SA52_RS10240, WP_000372384.1, 1265655.3.781_14.peg, 1265655.3.782_15.peg, WP_000899638.1, WP_000460265.1, SA52_RS15550, SA52_RS12695, WP_000143862.1

Subsystem: Sulfur metabolism